# Cardiolipin Biosynthesis CL(18:1(9Z)/18:1(9Z)/20:5(5Z,8Z,11Z,14Z,17Z)/18:1(9Z)) (SMP0214704)

Organism: Homo sapiens
Category: Metabolite Pathway / Metabolic

## Reactions among these elements
1. Dihydroxyacetone phosphate + NADH => Glycerol 3-phosphate + NAD; catalysed by Glycerol-3-phosphate dehydrogenase [NAD(+)], cytoplasmic (GPD1)
2. Oleoyl-CoA + Glycerol 3-phosphate => Coenzyme A + LysoPA(18:1(9Z)/0:0); catalysed by Glycerol-3-phosphate acyltransferase (GPAM), glycerol-3-phosphate acyltransferase
3. LysoPA(18:1(9Z)/0:0) + Oleoyl-CoA => PA(18:1(9Z)/18:1(9Z)) + Coenzyme A; catalysed by 1-Acyl-sn-glycerol-3-phosphate acyltransferase epsilon (AGPAT5)
4. Cytidine triphosphate + PA(18:1(9Z)/18:1(9Z)) => Pyrophosphate + CDP-DG(18:1(9Z)/18:1(9Z)); catalysed by Phosphatidate cytidylyltransferase 2 (CDS2)
5. CDP-DG(18:1(9Z)/18:1(9Z)) + Glycerol 3-phosphate => PGP(18:1(9Z)/18:1(9Z)) + Cytidine monophosphate; catalysed by CDP-diacylglycerol--glycerol-3-phosphate 3-phosphatidyltransferase, mitochondrial (PGS1)

## Proteins
Glycerol-3-phosphate dehydrogenase [NAD(+)], cytoplasmic (GPD1, P21695); 1-Acyl-sn-glycerol-3-phosphate acyltransferase epsilon (AGPAT5, Q9NUQ2); Phosphatidate cytidylyltransferase 2 (CDS2, O95674); CDP-diacylglycerol--glycerol-3-phosphate 3-phosphatidyltransferase, mitochondrial (PGS1, Q32NB8); Phosphatidylglycerophosphatase and protein-tyrosine phosphatase 1 (PTPMT1, Q8WUK0); Cardiolipin synthase (CRLS1, Q9UJA2); Glycerol-3-phosphate acyltransferase

## Genes in the diagram
GPAM

## Metabolites
CDP-DG(18:1(9Z)/18:1(9Z)); Coenzyme A; Cytidine monophosphate; Cytidine triphosphate; Dihydroxyacetone phosphate; Glycerol 3-phosphate; Hydrogen Ion; LysoPA(18:1(9Z)/0:0); NAD; NADH; Oleoyl-CoA; PA(18:1(9Z)/18:1(9Z)); PG(16:0/16:0); PGP(18:1(9Z)/18:1(9Z)); Phosphate; Pyrophosphate; Water

## Description
Cardiolipin (CL) is an important component of the inner mitochondrial membrane where it constitutes about 20% of the total lipid composition. It is essential for the optimal function of numerous enzymes that are involved in mitochondrial energy metabolism (Wikipedia). Cardiolipin biosynthesis occurs mainly in the mitochondria, but there also exists an alternative synthesis route for CDP-diacylglycerol that takes place in the endoplasmic reticulum. This second route may supplement this pathway. All membrane-localized enzymes are coloured dark green in the image. First, dihydroxyacetone phosphate (or glycerone phosphate) from glycolysis is used by the cytosolic enzyme glycerol-3-phosphate dehydrogenase [NAD(+)] to synthesize sn-glycerol 3-phosphate. Second, the mitochondrial outer membrane enzyme glycerol-3-phosphate acyltransferase esterifies an acyl-group to the sn-1 position of sn-glycerol 3-phosphate to form 1-acyl-sn-glycerol 3-phosphate (lysophosphatidic acid or LPA). Third, the enzyme 1-acyl-sn-glycerol-3-phosphate acyltransferase converts LPA into phosphatidic acid (PA or 1,2-diacyl-sn-glycerol 3-phosphate) by esterifying an acyl-group to the sn-2 position of the glycerol backbone. PA is then transferred to the inner mitochondrial membrane to continue cardiolipin synthesis. Fourth, magnesium-dependent phosphatidate cytidylyltransferase catalyzes the conversion of PA into CDP-diacylglycerol. Fifth, CDP-diacylglycerol--glycerol-3-phosphate 3-phosphatidyltransferase synthesizes phosphatidylglycerophosphate (PGP). Sixth, phosphatidylglycerophosphatase and protein-tyrosine phosphatase dephosphorylates PGP to form phosphatidylglycerol (PG). Last, cardiolipin synthase catalyzes the synthesis of cardiolipin by transferring a phosphatidyl group from a second CDP-diacylglycerol to PG. It requires a divalent metal cation cofactor.

## References
PMID 16678169, PMID 21173190, PMID 22409430, PMID 18238778, PMID 24549054, PMID 7772607, PMID 14702039, PMID 17974005